Cofactor and Prosthetic Group Biosynthesis in an organism or community that the file does not name
Subsystem of bin32.fa_assembly.RAST.mdl (vicru93/Community-scale-metabolic-modelling-in-AD), a genome-scale metabolic model of an organism or community that the file does not name. It holds 7 reactions and 2 genes.
The model file names no subsystems; reactions are grouped by the subsystem or pathway that their identifiers have in BiGG, VMH, KEGG or MetaCyc, so a group may be only a fragment of its pathway.

1. 4-amino-2-methyl-5-phosphomethylpyrimidine synthetase (rxn08131_c0)
   H2O + NAD + AIR <-> NADH + 2 Formate + 4 H+ + 4-Amino-5-phosphomethyl-2-methylpyrimidine  (cytosol)
   Genes: bin32.fa_assembly.RAST.CDS.336_mRNA and bin32.fa_assembly.RAST.CDS.336
   MetaNetX MNXR135733

2. 2-octaprenyl-6-methoxyphenol hydroxylase (anaerobic) (rxn09043_c0)
   2-Octaprenyl-6-methoxyphenol + 3 H2O + 2 ATP + NAD -> 2-Octaprenyl-6-methoxy-1,4-benzoquinol + NADH + 2 ADP + 2 Phosphate + 3 H+  (cytosol)
   MetaNetX MNXR138672

3. 2C-methyl-D-erythritol 2,4 cyclodiphosphate dehydratase (rxn05293_c0)
   NADH + H+ + 2-C-methyl-D-erythritol2-4-cyclodiphosphate -> H2O + NAD + 1-Hydroxy-2-methyl-2-butenyl 4-diphosphate  (cytosol)
   MetaNetX MNXR101448

4. protoporphyrinogen oxidase (anaerobic) (rxn09180_c0), EC 1.3.3.4
   ProtoporphyrinogenIX + 3 Fumarate -> Protoporphyrin + 3 Succinate  (cytosol)
   MetaNetX MNXR103130

5. S-adenosylmethione:2-demethylmenaquinone methyltransferase (rxn10094_c0)
   S-Adenosyl-L-methionine + 2-Demethylmenaquinone 8 -> S-Adenosyl-homocysteine + H+ + Menaquinone 8  (cytosol)
   MetaNetX MNXR95823

6. 2-Octaprenyl-3-methyl-6-methoxy-1,4-benzoquinol hydroxylase (anaerobic) (rxn09041_c0)
   2-Octaprenyl3-methyl-6-methoxy- 1,4-benzoquinol + 3 H2O + 2 ATP + NAD -> NADH + 2 ADP + 2 Phosphate + 3 H+ + 2-Octaprenyl-3-methyl-5-hydroxy-6-methoxy-1,4-benzoquinol  (cytosol)
   MetaNetX MNXR138670

7. 2-Octaprenylphenol hydroxylase (anaerobic) (rxn09045_c0)
   2-Octaprenylphenol + 3 H2O + 2 ATP + NAD -> 2-Octaprenyl-6-hydroxyphenol + NADH + 2 ADP + 2 Phosphate + 3 H+  (cytosol)
   MetaNetX MNXR102204